Naphthalene degradation in Metapseudomonas resinovorans NBRC 106553
Subsystem of KBase model GCF_000412695.1, a genome-scale metabolic model of Metapseudomonas resinovorans NBRC 106553. It holds 4 reactions and 4 genes.
The model file names no subsystems; reactions are grouped by the subsystem or pathway that their identifiers have in BiGG, VMH, KEGG or MetaCyc, so a group may be only a fragment of its pathway.

- Succinyl-CoA + Naphthyl-2-methyl-succinic acid <-> Succinate + Naphthyl-2-methyl-succinyl-CoA in the cytosol. rxn04713 (EC 2.8.3.-), encoded by PCA10_RS02495.
- NADH + O2 + 2 H+ + 3-Methylsalicylate -> H2O + NAD + CO2 + 3-Methylcatechol in the cytosol. salicylate,NADH:oxygen oxidoreductase (1-hydroxylating,decarboxylating) (EC 1.14.13.1), encoded by PCA10_RS20470 and PCA10_RS07550 and PCA10_RS07750.
- NADH + O2 + 2 H+ + m-Cresotic acid -> H2O + NAD + CO2 + 4-Methylcatechol in the cytosol. salicylate,NADH:oxygen oxidoreductase (1-hydroxylating,decarboxylating) (EC 1.14.13.1), encoded by PCA10_RS20470 and PCA10_RS07550 and PCA10_RS07750.
- NADH + O2 + 2 H+ + 4-Hydroxymethylsalicylate -> H2O + NAD + CO2 + 4-Hydroxymethylcatechol in the cytosol. salicylate,NADH:oxygen oxidoreductase (1-hydroxylating,decarboxylating) (EC 1.14.13.1), encoded by PCA10_RS20470 and PCA10_RS07550 and PCA10_RS07750.

Genes: PCA10_RS02495, PCA10_RS20470, PCA10_RS07550, PCA10_RS07750